Gut microbiome atlas model msp_0087: Lysine biosynthesis
Organism: Lachnospira pectinoschiza (metagenomic species pangenome msp_0087)
15 reactions.
The model file names no subsystems; reactions are grouped by the subsystem or pathway that their identifiers have in BiGG, VMH, KEGG or MetaCyc, so a group may be only a fragment of its pathway.

1. L-2-Aminoadipate:2-oxoglutarate aminotransferase, EC 2.6.1.39
   2-Oxoglutarate + L-2-Aminoadipate ⇌ L-Glutamate + 2-Oxoadipate  (cytosol)

2. Acetyl-L,L-diaminopimelate aminotransferase, EC 2.6.1.-
   2-Oxoglutarate + N-acetyl-LL-2,6-diaminopimelate ⇌ L-Glutamate + L-2-Acetamido-6-oxopimelate  (cytosol)

3. N-Succinyl-L-2,6-diaminoheptanedioate:2-ocoglytarate, EC 2.6.1.17
   2-Oxoglutarate + N-Succinyl-L-2,6-diaminopimelate ⇌ L-Glutamate + N-Succinyl-L-2-amino-6-oxopimelate  (cytosol)

4. Succinyl-CoA:2,3,4,5-tetrahydropyridine-2,6-dicarboxylate, EC 2.3.1.117
   CoA + N-Succinyl-L-2-amino-6-oxopimelate → H2O + Succinyl-CoA + tetrahydrodipicolinate  (cytosol)

5. 2,3,4,5-Tetrahydrodipicolinate:NAD+ oxidoreductase, EC 1.3.1.26
   NAD + tetrahydrodipicolinate ⇌ NADH + H+ + Dihydrodipicolinate  (cytosol)

6. 2,3,4,5-Tetrahydrodipicolinate:NADP+ oxidoreductase, EC 1.3.1.26
   NADP + tetrahydrodipicolinate ⇌ NADPH + H+ + Dihydrodipicolinate  (cytosol)

7. Acetyl-CoA:L-2,3,4,5-tetrahydrodipicolinate N2-acetyltransferase, EC 2.3.1.89
   H2O + Acetyl-CoA + tetrahydrodipicolinate ⇌ CoA + L-2-Acetamido-6-oxopimelate  (cytosol)

8. N6-Acetyl-LL-2,6-diaminoheptanedioate amidohydrolase, EC 3.5.1.47
   H2O + N-acetyl-LL-2,6-diaminopimelate → Acetate + LL-2,6-Diaminopimelate  (cytosol)

9. LL-2,6-Diaminoheptanedioate 2-epimerase, EC 5.1.1.7
   LL-2,6-Diaminopimelate ⇌ meso-2,6-Diaminopimelate  (cytosol)

10. meso-2,6-Diaminoheptanedioate carboxy-lyase, EC 4.1.1.20
   H+ + meso-2,6-Diaminopimelate → CO2 + L-Lysine  (cytosol)

11. N6-(L-1,3-Dicarboxypropyl)-L-lysine:NAD+ oxidoreductase, EC 1.5.1.7
   NADH + 2-Oxoglutarate + L-Lysine + H+ → H2O + NAD + Saccharopine  (cytosol)

12. meso-2,6-diaminoheptanedioate:NADP+ oxidoreductase (deaminating), EC 1.4.1.16
   H2O + NADP + meso-2,6-Diaminopimelate ⇌ NADPH + NH3 + H+ + L-2-Amino-6-oxopimelate  (cytosol)

13. UDP-N-acetylmuramoyl-L-alanyl-D-glutamate:meso-2,6-, EC 6.3.2.13
   ATP + meso-2,6-Diaminopimelate + UDP-N-acetylmuramoyl-L-alanyl-D-glutamate → ADP + Phosphate + H+ + UDP-N-acetylmuramoyl-L-alanyl-D-gamma-glutamyl-meso-2-6-diaminopimelate  (cytosol)

14. UDP-N-acetylmuramoyl-L-alanyl-D-glutamyl-meso-2,6-, EC 6.3.2.10, 6.3.2.15
   ATP + Ala-Ala + UDP-N-acetylmuramoyl-L-alanyl-D-gamma-glutamyl-meso-2-6-diaminopimelate → ADP + Phosphate + H+ + UDP-N-acetylmuramoyl-L-alanyl-D-glutamyl-6-carboxy-L-lysyl-D-alanyl- D-alanine  (cytosol)

15. LL-2,6-diaminoheptanedioate:2-oxoglutarate aminotransferase, EC 2.6.1.83
   2-Oxoglutarate + LL-2,6-Diaminopimelate → H2O + L-Glutamate + H+ + tetrahydrodipicolinate  (cytosol)